Caenorhabditis_elegans_metabolic_network_model_iCEL1273 (ImNotaGit/MTA): Monomethyl branched chain fatty acid synthesis
Organism: Caenorhabditis elegans
3 reactions and 6 genes.

1. branched-chain fatty acid synthase
   11 H+ + Isovaleryl-CoA + 4 Malonyl-CoA + 8 NADPH => 4 CO2 + 5 CoA + Fatty acid (C13:iso) + 3 H2O + 8 NADP+  (cytosol)
   Genes: fasn-1

2. long chain fatty acid elongation (C13:iso to C15:iso)
   Fatty acid (C13:iso) + Malonyl-CoA + 2 NADPH + 3 H+ => Fatty acid (C15:iso) + CoA + 2 NADP+ + H2O + CO2  (cytosol)
   Genes: elo-5 and let-767 and hpo-8 and art-1

3. long chain fatty acid elongation (C15:iso to C17:iso)
   Fatty acid (C15:iso) + Malonyl-CoA + 2 NADPH + 3 H+ => Fatty acid (C17:iso) + CoA + 2 NADP+ + H2O + CO2  (cytosol)
   Genes: (elo-5 or elo-6) and let-767 and hpo-8 and art-1